AGORA2 Staphylococcus aureus M0210: Fatty acid synthesis
Organism: Staphylococcus aureus M0210
124 reactions and 11 genes.

1. 2-methylpropionyl-ACPmalonyl-[acyl-carrier-protein] C-acyltransferase (decarboxylating), EC 2.3.1.41
   2-methylpropionyl-ACP,isobutyryl-ACP + H+ + Malonyl-[acyl-carrier protein] => 4-methyl-3-oxo-pentanoyl-ACP + acyl carrier protein + CO2  (cytosol)
   Genes: B954_RS16520 and B954_RS16525

2. 4-methyl-3-oxo-pentanoyl-ACPNADP+ oxidoreductase, EC 1.1.1.100
   4-methyl-3-oxo-pentanoyl-ACP + H+ + NADPH <=> 4-methyl-3-hydroxy-pentanoyl-ACP + NADP+  (cytosol)
   Genes: B954_RS04625

3. 3-methylbutanoyl-ACPmalonyl-[acyl-carrier-protein] C-acyltransferase (decarboxylating), EC 2.3.1.41
   3-methylbutanoyl-ACP,isovaleryl-ACP + H+ + Malonyl-[acyl-carrier protein] => 5-methyl-3-oxo-hexanoyl-ACP + acyl carrier protein + CO2  (cytosol)
   Genes: B954_RS16520 and B954_RS16525

4. 5-methyl-3-oxo-hexanoyl-ACPNADP+ oxidoreductase, EC 1.1.1.100
   5-methyl-3-oxo-hexanoyl-ACP + H+ + NADPH <=> 5-methyl-3-hydroxy-hexanoyl-ACP + NADP+  (cytosol)
   Genes: B954_RS04625

5. 5-methyl-3-hydroxy-hexanoyl-ACP hydro-lyase, EC 4.2.1.59
   5-methyl-3-hydroxy-hexanoyl-ACP => 5-methyl-trans-hex-2-enoyl-ACP + H2O  (cytosol)

6. 5-methyl-trans-hex-2-enoyl-ACPNAD+ oxidoreductase (A-specific), EC 1.3.1.9
   5-methyl-trans-hex-2-enoyl-ACP + H+ + NADH => 5-methyl-hexanoyl-ACP + NAD+  (cytosol)
   Genes: B954_RS16650

7. 5-methyl-hexanoyl-ACPmalonyl-[acyl-carrier-protein] C-acyltransferase (decarboxylating), EC 2.3.1.41
   5-methyl-hexanoyl-ACP + H+ + Malonyl-[acyl-carrier protein] => 7-methyl-3-oxo-octanoyl-ACP + acyl carrier protein + CO2  (cytosol)
   Genes: B954_RS16520 and B954_RS16525

8. 7-methyl-3-oxo-octanoyl-ACPNADP+ oxidoreductase, EC 1.1.1.100
   7-methyl-3-oxo-octanoyl-ACP + H+ + NADPH <=> 7-methyl-3-hydroxy-octanoyl-ACP + NADP+  (cytosol)
   Genes: B954_RS04625

9. 7-methyl-3-hydroxy-octanoyl-ACP hydro-lyase, EC 4.2.1.59
   7-methyl-3-hydroxy-octanoyl-ACP => 7-methyl-trans-oct-2-enoyl-ACP + H2O  (cytosol)

10. 7-methyl-trans-oct-2-enoyl-ACPNAD+ oxidoreductase (A-specific), EC 1.3.1.9
   7-methyl-trans-oct-2-enoyl-ACP + H+ + NADH => 7-methyl-octanoyl-ACP + NAD+  (cytosol)
   Genes: B954_RS16650

11. 7-methyl-octanoyl-ACPmalonyl-[acyl-carrier-protein] C-acyltransferase (decarboxylating), EC 2.3.1.41
   7-methyl-octanoyl-ACP + H+ + Malonyl-[acyl-carrier protein] => 9-methyl-3-oxo-decanoyl-ACP + acyl carrier protein + CO2  (cytosol)
   Genes: B954_RS16525 and B954_RS16520

12. 9-methyl-3-oxo-decanoyl-ACPNADP+ oxidoreductase, EC 1.1.1.100
   9-methyl-3-oxo-decanoyl-ACP + H+ + NADPH <=> 9-methyl-3-hydroxy-decanoyl-ACP + NADP+  (cytosol)
   Genes: B954_RS04625

13. 9-methyl-3-hydroxy-decanoyl-ACP hydro-lyase, EC 4.2.1.59
   9-methyl-3-hydroxy-decanoyl-ACP => 9-methyl-trans-dec-2-enoyl-ACP + H2O  (cytosol)

14. 9-methyl-trans-dec-2-enoyl-ACPNAD+ oxidoreductase (A-specific), EC 1.3.1.9
   9-methyl-trans-dec-2-enoyl-ACP + H+ + NADH => 9-methyl-decanoyl-ACP + NAD+  (cytosol)
   Genes: B954_RS16650

15. 9-methyl-decanoyl-ACPmalonyl-[acyl-carrier-protein] C-acyltransferase (decarboxylating), EC 2.3.1.41
   9-methyl-decanoyl-ACP + H+ + Malonyl-[acyl-carrier protein] => 11-methyl-3-oxo-dodecanoyl-ACP + acyl carrier protein + CO2  (cytosol)
   Genes: B954_RS16525 and B954_RS16520

16. 11-methyl-3-oxo-dodecanoyl-ACPNADP+ oxidoreductase, EC 1.1.1.100
   11-methyl-3-oxo-dodecanoyl-ACP + H+ + NADPH <=> 11-methyl-3-hydroxy-dodecanoyl-ACP + NADP+  (cytosol)
   Genes: B954_RS04625

17. 11-methyl-3-hydroxy-dodecanoyl-ACP hydro-lyase, EC 4.2.1.59
   11-methyl-3-hydroxy-dodecanoyl-ACP => 11-methyl-trans-dodec-2-enoyl-ACP + H2O  (cytosol)

18. 11-methyl-trans-dodec-2-enoyl-ACPNAD+ oxidoreductase (A-specific), EC 1.3.1.9
   11-methyl-trans-dodec-2-enoyl-ACP + H+ + NADH => 11-methyl-dodecanoyl-ACP + NAD+  (cytosol)
   Genes: B954_RS16650

19. 11-methyl-dodecanoyl-ACPmalonyl-[acyl-carrier-protein] C-acyltransferase (decarboxylating), EC 2.3.1.41
   11-methyl-dodecanoyl-ACP + H+ + Malonyl-[acyl-carrier protein] => 13-methyl-3-oxo-tetra-decanoyl-ACP + acyl carrier protein + CO2  (cytosol)
   Genes: B954_RS16525 and B954_RS16520

20. 13-methyl-3-oxo-tetra-decanoyl-ACPNADP+ oxidoreductase, EC 1.1.1.100
   13-methyl-3-oxo-tetra-decanoyl-ACP + H+ + NADPH <=> 13-methyl-3-hydroxy-tetra-decanoyl-ACP + NADP+  (cytosol)
   Genes: B954_RS04625

21. 13-methyl-3-hydroxy-tetra-decanoyl-ACP hydro-lyase, EC 4.2.1.59
   13-methyl-3-hydroxy-tetra-decanoyl-ACP => 13-methyl-trans-tetra-dec-2-enoyl-ACP + H2O  (cytosol)

22. 13-methyl-trans-tetra-dec-2-enoyl-ACPNAD+ oxidoreductase (A-specific), EC 1.3.1.9
   13-methyl-trans-tetra-dec-2-enoyl-ACP + H+ + NADH => 13-methyl-tetra-decanoyl-ACP + NAD+  (cytosol)
   Genes: B954_RS16650

23. 13-methyl-tetra-decanoyl-ACPmalonyl-[acyl-carrier-protein] C-acyltransferase (decarboxylating), EC 2.3.1.41
   13-methyl-tetra-decanoyl-ACP + H+ + Malonyl-[acyl-carrier protein] => 15-methyl-3-oxo-hexa-decanoyl-ACP + acyl carrier protein + CO2  (cytosol)
   Genes: B954_RS16525 and B954_RS16520

24. 15-methyl-3-oxo-hexa-decanoyl-ACPNADP+ oxidoreductase, EC 1.1.1.100
   15-methyl-3-oxo-hexa-decanoyl-ACP + H+ + NADPH <=> 15-methyl-3-hydroxy-hexa-decanoyl-ACP + NADP+  (cytosol)
   Genes: B954_RS04625

25. 15-methyl-3-hydroxy-hexa-decanoyl-ACP hydro-lyase, EC 4.2.1.59
   15-methyl-3-hydroxy-hexa-decanoyl-ACP => 15-methyl-trans-hexa-dec-2-enoyl-ACP + H2O  (cytosol)

26. 15-methyl-trans-hexa-dec-2-enoyl-ACPNAD+ oxidoreductase (A-specific), EC 1.3.1.9
   15-methyl-trans-hexa-dec-2-enoyl-ACP + H+ + NADH => 15-methyl-hexa-decanoyl-ACP + NAD+  (cytosol)
   Genes: B954_RS16650

27. 4-methyl-3-oxo-hexanoyl-ACPmalonyl-[acyl-carrier-protein] C-acyltransferase (decarboxylating), EC 2.3.1.41
   2-methylbutanoyl-ACP,2-methylbutyryl-ACP + H+ + Malonyl-[acyl-carrier protein] => 4-methyl-3-oxo-hexanoyl-ACP + acyl carrier protein + CO2  (cytosol)
   Genes: B954_RS16525 and B954_RS16520

28. 4-methyl-3-oxo-hexanoyl-ACPNADP+ oxidoreductase, EC 1.1.1.100
   4-methyl-3-oxo-hexanoyl-ACP + H+ + NADPH <=> 4-methyl-3-hydroxy-hexanoyl-ACP + NADP+  (cytosol)
   Genes: B954_RS04625

29. 4-methyl-3-hydroxy-hexanoyl-ACP hydro-lyase, EC 4.2.1.59
   4-methyl-3-hydroxy-hexanoyl-ACP => 4-methyl-trans-hex-2-enoyl-ACP + H2O  (cytosol)

30. 4-methyl-trans-hex-2-enoyl-ACPNAD+ oxidoreductase (A-specific), EC 1.3.1.9
   4-methyl-trans-hex-2-enoyl-ACP + H+ + NADH => 4-methyl-hexanoyl-ACP + NAD+  (cytosol)
   Genes: B954_RS16650

31. 4-methyl-hexanoyl-ACPmalonyl-[acyl-carrier-protein] C-acyltransferase (decarboxylating), EC 2.3.1.41
   4-methyl-hexanoyl-ACP + H+ + Malonyl-[acyl-carrier protein] => 6-methyl-3-oxo-octanoyl-ACP + acyl carrier protein + CO2  (cytosol)
   Genes: B954_RS16525 and B954_RS16520

32. 6-methyl-3-oxo-octanoyl-ACPNADP+ oxidoreductase, EC 1.1.1.100
   6-methyl-3-oxo-octanoyl-ACP + H+ + NADPH <=> 6-methyl-3-hydroxy-octanoyl-ACP + NADP+  (cytosol)
   Genes: B954_RS04625

33. 6-methyl-3-hydroxy-octanoyl-ACP hydro-lyase, EC 4.2.1.59
   6-methyl-3-hydroxy-octanoyl-ACP => 6-methyl-trans-oct-2-enoyl-ACP + H2O  (cytosol)

34. 6-methyl-trans-oct-2-enoyl-ACPNAD+ oxidoreductase (A-specific), EC 1.3.1.9
   6-methyl-trans-oct-2-enoyl-ACP + H+ + NADH => 6-methyl-octanoyl-ACP + NAD+  (cytosol)
   Genes: B954_RS16650

35. 6-methyl-octanoyl-ACPmalonyl-[acyl-carrier-protein] C-acyltransferase (decarboxylating), EC 2.3.1.41
   6-methyl-octanoyl-ACP + H+ + Malonyl-[acyl-carrier protein] => 8-methyl-3-oxo-decanoyl-ACP + acyl carrier protein + CO2  (cytosol)
   Genes: B954_RS16520 and B954_RS16525

36. 8-methyl-3-oxo-decanoyl-ACPNADP+ oxidoreductase, EC 1.1.1.100
   8-methyl-3-oxo-decanoyl-ACP + H+ + NADPH <=> 8-methyl-3-hydroxy-decanoyl-ACP + NADP+  (cytosol)
   Genes: B954_RS04625

37. 8-methyl-3-hydroxy-decanoyl-ACP hydro-lyase, EC 4.2.1.59
   8-methyl-3-hydroxy-decanoyl-ACP => 8-methyl-trans-dec-2-enoyl-ACP + H2O  (cytosol)

38. 8-methyl-trans-dec-2-enoyl-ACPNAD+ oxidoreductase (A-specific), EC 1.3.1.9
   8-methyl-trans-dec-2-enoyl-ACP + H+ + NADH => 8-methyl-decanoyl-ACP + NAD+  (cytosol)
   Genes: B954_RS16650

39. 8-methyl-decanoyl-ACPmalonyl-[acyl-carrier-protein] C-acyltransferase (decarboxylating), EC 2.3.1.41
   8-methyl-decanoyl-ACP + H+ + Malonyl-[acyl-carrier protein] => 10-methyl-3-oxo-dodecanoyl-ACP + acyl carrier protein + CO2  (cytosol)
   Genes: B954_RS16520 and B954_RS16525

40. 10-methyl-3-oxo-dodecanoyl-ACPNADP+ oxidoreductase, EC 1.1.1.100
   10-methyl-3-oxo-dodecanoyl-ACP + H+ + NADPH <=> 10-methyl-3-hydroxy-dodecanoyl-ACP + NADP+  (cytosol)
   Genes: B954_RS04625

41. 10-methyl-3-hydroxy-dodecanoyl-ACP hydro-lyase, EC 4.2.1.59
   10-methyl-3-hydroxy-dodecanoyl-ACP => 10-methyl-trans-dodec-2-enoyl-ACP + H2O  (cytosol)

42. 10-methyl-trans-dodec-2-enoyl-ACPNAD+ oxidoreductase (A-specific), EC 1.3.1.9
   10-methyl-trans-dodec-2-enoyl-ACP + H+ + NADH => 10-methyl-dodecanoyl-ACP + NAD+  (cytosol)
   Genes: B954_RS16650

43. 10-methyl-dodecanoyl-ACPmalonyl-[acyl-carrier-protein] C-acyltransferase (decarboxylating), EC 2.3.1.41
   10-methyl-dodecanoyl-ACP + H+ + Malonyl-[acyl-carrier protein] => 12-methyl-3-oxo-tetra-decanoyl-ACP + acyl carrier protein + CO2  (cytosol)
   Genes: B954_RS16520 and B954_RS16525

44. 12-methyl-3-oxo-tetra-decanoyl-ACPNADP+ oxidoreductase, EC 1.1.1.100
   12-methyl-3-oxo-tetra-decanoyl-ACP + H+ + NADPH <=> 12-methyl-3-hydroxy-tetra-decanoyl-ACP + NADP+  (cytosol)
   Genes: B954_RS04625

45. 12-methyl-3-hydroxy-tetra-decanoyl-ACP hydro-lyase, EC 4.2.1.59
   12-methyl-3-hydroxy-tetra-decanoyl-ACP => 12-methyl-trans-tetra-dec-2-enoyl-ACP + H2O  (cytosol)

46. 12-methyl-trans-tetra-dec-2-enoyl-ACPNAD+ oxidoreductase (A-specific), EC 1.3.1.9
   12-methyl-trans-tetra-dec-2-enoyl-ACP + H+ + NADH => 12-methyl-tetra-decanoyl-ACP + NAD+  (cytosol)
   Genes: B954_RS16650

47. 12-methyl-tetra-decanoyl-ACPmalonyl-[acyl-carrier-protein] C-acyltransferase (decarboxylating), EC 2.3.1.41
   12-methyl-tetra-decanoyl-ACP + H+ + Malonyl-[acyl-carrier protein] => 14-methyl-3-oxo-hexa-decanoyl-ACP + acyl carrier protein + CO2  (cytosol)
   Genes: B954_RS16525 and B954_RS16520

48. 14-methyl-3-oxo-hexa-decanoyl-ACPNADP+ oxidoreductase, EC 1.1.1.100
   14-methyl-3-oxo-hexa-decanoyl-ACP + H+ + NADPH <=> 14-methyl-3-hydroxy-hexa-decanoyl-ACP + NADP+  (cytosol)
   Genes: B954_RS04625

49. 14-methyl-3-hydroxy-hexa-decanoyl-ACP hydro-lyase, EC 4.2.1.59
   14-methyl-3-hydroxy-hexa-decanoyl-ACP => 14-methyl-trans-hexa-dec-2-enoyl-ACP + H2O  (cytosol)

50. 14-methyl-trans-hexa-dec-2-enoyl-ACPNAD+ oxidoreductase (A-specific), EC 1.3.1.9
   14-methyl-trans-hexa-dec-2-enoyl-ACP + H+ + NADH => 14-methyl-hexa-decanoyl-ACP + NAD+  (cytosol)
   Genes: B954_RS16650

51. acyl-CoA dehydrogenase (octanoyl-CoA), reversed, EC 1.3.8.7, 1.3.8.8
   H+ + NADH + trans-Oct-2-enoyl-CoA => NAD+ + Octanoyl-CoA (n-C8:0CoA)  (cytosol)
   Genes: B954_RS10150 or B954_RS13035

52. acyl-CoA dehydrogenase (decanoyl-CoA), reversed, EC 1.3.8.7, 1.3.8.8
   trans-Dec-2-enoyl-CoA + H+ + NADH => Decanoyl-CoA (n-C10:0CoA) + NAD+  (cytosol)
   Genes: B954_RS10150 or B954_RS13035

53. acyl-CoA dehydrogenase (dodecanoyl-CoA), reversed, EC 1.3.8.7, 1.3.8.8
   trans-Dodec-2-enoyl-CoA + H+ + NADH => Dodecanoyl-CoA (n-C12:0CoA) + NAD+  (cytosol)
   Genes: B954_RS10150 or B954_RS13035

54. acyl-CoA dehydrogenase (tetradecanoyl-CoA), reversed, EC 1.3.8.7, 1.3.8.8
   H+ + NADH + trans-Tetradec-2-enoyl-CoA => NAD+ + Tetradecanoyl-CoA (n-C14:0CoA)  (cytosol)
   Genes: B954_RS10150 or B954_RS13035

55. acyl-CoA dehydrogenase (hexadecanoyl-CoA), irreversible, EC 1.3.8.7, 1.3.8.8
   H+ + trans-Hexadec-2-enoyl-CoA + NADH => NAD+ + Palmitoyl-CoA (n-C16:0CoA)  (cytosol)
   Genes: B954_RS10150 or B954_RS13035

56. 10-methyl-trans-undec-2-enoyl-ACPNAD+ oxidoreductase (A-specific), EC 1.3.1.9
   10-methyl-trans-undec-2-enoyl-ACP + H+ + NADH => 10-methyl-undecanoyl-ACP + NAD+  (cytosol)
   Genes: B954_RS16650

57. 10-methyl-undecanoyl-ACPmalonyl-[acyl-carrier-protein] C-acyltransferase (decarboxylating), EC 2.3.1.41
   10-methyl-undecanoyl-ACP + H+ + Malonyl-[acyl-carrier protein] => 12-methyl-3-oxo-tridecanoyl-ACP + acyl carrier protein + CO2  (cytosol)
   Genes: B954_RS16520 and B954_RS16525

58. 12-methyl-3-oxo-tridecanoyl-ACPNADP+ oxidoreductase, EC 1.1.1.100
   12-methyl-3-oxo-tridecanoyl-ACP + H+ + NADPH <=> 12-methyl-3-hydroxy-tridecanoyl-ACP + NADP+  (cytosol)
   Genes: B954_RS04625

59. 12-methyl-trans-tridec-2-enoyl-ACPNAD+ oxidoreductase (A-specific), EC 1.3.1.9
   12-methyl-trans-tridec-2-enoyl-ACP + H+ + NADH => 12-methyl-tridecanoyl-ACP + NAD+  (cytosol)
   Genes: B954_RS16650

60. 12-methyl-tridecanoyl-ACPmalonyl-[acyl-carrier-protein] C-acyltransferase (decarboxylating), EC 2.3.1.41
   12-methyl-tridecanoyl-ACP + H+ + Malonyl-[acyl-carrier protein] => 14-methyl-3-oxo-pentadecanoyl-ACP + acyl carrier protein + CO2  (cytosol)
   Genes: B954_RS16525 and B954_RS16520

61. 14-methyl-3-oxo-pentadecanoyl-ACPNADP+ oxidoreductase, EC 1.1.1.100
   14-methyl-3-oxo-pentadecanoyl-ACP + H+ + NADPH <=> 14-methyl-3-hydroxy-pentadecanoyl-ACP + NADP+  (cytosol)
   Genes: B954_RS04625

62. 14-methyl-trans-pentadec-2-enoyl-ACPNAD+ oxidoreductase (A-specific), EC 1.3.1.9
   14-methyl-trans-pentadec-2-enoyl-ACP + H+ + NADH => 14-methyl-pentadecanoyl-ACP + NAD+  (cytosol)
   Genes: B954_RS16650

63. 4-methyl-trans-pent-2-enoyl-ACPNAD+ oxidoreductase (A-specific), EC 1.3.1.9
   4-methyl-trans-pent-2-enoyl-ACP + H+ + NADH => 4-methyl-pentanoyl-ACP + NAD+  (cytosol)
   Genes: B954_RS16650

64. 4-methyl-pentanoyl-ACPmalonyl-[acyl-carrier-protein] C-acyltransferase (decarboxylating), EC 2.3.1.41
   4-methyl-pentanoyl-ACP + H+ + Malonyl-[acyl-carrier protein] => 6-methyl-3-oxo-heptanoyl-ACP + acyl carrier protein + CO2  (cytosol)
   Genes: B954_RS16520 and B954_RS16525

65. 6-methyl-3-oxo-heptanoyl-ACPNADP+ oxidoreductase, EC 1.1.1.100
   6-methyl-3-oxo-heptanoyl-ACP + H+ + NADPH <=> 6-methyl-3-hydroxy-heptanoyl-ACP + NADP+  (cytosol)
   Genes: B954_RS04625

66. 6-methyl-trans-hept-2-enoyl-ACPNAD+ oxidoreductase (A-specific), EC 1.3.1.9
   6-methyl-trans-hept-2-enoyl-ACP + H+ + NADH => 6-methyl-heptanoyl-ACP + NAD+  (cytosol)
   Genes: B954_RS16650

67. 6-methyl-heptanoyl-ACPmalonyl-[acyl-carrier-protein] C-acyltransferase (decarboxylating), EC 2.3.1.41
   6-methyl-heptanoyl-ACP + H+ + Malonyl-[acyl-carrier protein] => 8-methyl-3-oxo-nonanoyl-ACP + acyl carrier protein + CO2  (cytosol)
   Genes: B954_RS16520 and B954_RS16525

68. 8-methyl-3-oxo-nonanoyl-ACPNADP+ oxidoreductase, EC 1.1.1.100
   8-methyl-3-oxo-nonanoyl-ACP + H+ + NADPH <=> 8-methyl-3-hydroxy-nonanoyl-ACP + NADP+  (cytosol)
   Genes: B954_RS04625

69. 8-methyl-trans-non-2-enoyl-ACPNAD+ oxidoreductase (A-specific), EC 1.3.1.9
   8-methyl-trans-non-2-enoyl-ACP + H+ + NADH => 8-methyl-nonanoyl-ACP + NAD+  (cytosol)
   Genes: B954_RS16650

70. 8-methyl-nonanoyl-ACPmalonyl-[acyl-carrier-protein] C-acyltransferase (decarboxylating), EC 2.3.1.41
   8-methyl-nonanoyl-ACP + H+ + Malonyl-[acyl-carrier protein] => 10-methyl-3-oxo-undecanoyl-ACP + acyl carrier protein + CO2  (cytosol)
   Genes: B954_RS16525 and B954_RS16520

71. 10-methyl-3-oxo-undecanoyl-ACPNADP+ oxidoreductase, EC 1.1.1.100
   10-methyl-3-oxo-undecanoyl-ACP + H+ + NADPH <=> 10-methyl-3-hydroxy-undecanoyl-ACP + NADP+  (cytosol)
   Genes: B954_RS04625

72. 2-Methylprop-2-enoyl-CoA (2-Methylbut-2-enoyl-CoA), EC 4.2.1.17
   2-methylcrotonoyl-CoA(4-) + H2O <=> (2S,3S)-3-hydroxy-2-methylbutanoyl-CoA(4-)  (cytosol)
   Genes: B954_RS13310

73. 3-hydroxyacyl-CoA dehydrogenase (2-Methylacetoacetyl-CoA), EC 1.1.1.35
   (2S,3S)-3-hydroxy-2-methylbutanoyl-CoA(4-) + NAD+ <=> 2-methylacetoacetyl-CoA(4-) + H+ + NADH  (cytosol)
   Genes: B954_RS13310 and (B954_RS10455 or B954_RS13310)

74. Fatty-Acid- Coenzyme A Ligase (Tetradecanoate), EC 6.2.1.3
   ATP + CoA + tetradecanoate (n-C14:0) => AMP + Diphosphate + Tetradecanoyl-CoA (n-C14:0CoA)  (cytosol)
   Genes: B954_RS13320 or B954_RS14965 or B954_RS13055

75. C160 Fatty Acid Activation, EC 6.2.1.3
   ATP + CoA + Hexadecanoate (n-C16:0) => AMP + Palmitoyl-CoA (n-C16:0CoA) + Diphosphate  (cytosol)
   Genes: B954_RS13055 or B954_RS14965 or B954_RS13320

76. Fatty-Acid- Coenzyme A Ligase (Hexadecenoate)
   ATP + CoA + Hexadecenoate (n-C16:1) <=> AMP + Hexadecenoyl-CoA (n-C16:1CoA) + Diphosphate  (cytosol)
   Genes: B954_RS14965 or B954_RS13055 or B954_RS13320

77. C180 Fatty Acid Activation, EC 6.2.1.3
   ATP + CoA + octadecanoate (n-C18:0) => AMP + Diphosphate + Stearoyl-CoA (n-C18:0CoA)  (cytosol)
   Genes: B954_RS13320 or B954_RS14965 or B954_RS13055

78. C181 Fatty Acid Activation, EC 6.2.1.3
   ATP + CoA + octadecenoate (n-C18:1) => AMP + Octadecenoyl-CoA (n-C18:1CoA) + Diphosphate  (cytosol)
   Genes: B954_RS14965 or B954_RS13055 or B954_RS13320

79. fatty-acid--CoA ligase (ANTEISO15), EC 6.2.1.3
   ATP + CoA + Fatty acid (Anteiso-C15:0) <=> fa4coa,Anteiso-C15:0 CoA Anteisopentadecanoyl-CoA + AMP + Diphosphate  (cytosol)
   Genes: B954_RS14965 or B954_RS13055 or B954_RS13320

80. fatty-acid--CoA ligase (ANTEISO17), EC 6.2.1.3
   ATP + CoA + Fatty acid (Anteiso-C17:0) <=> fa12coa,Anteiso-C17:0 CoA Anteisoheptadecanoyl-CoA + AMP + Diphosphate  (cytosol)
   Genes: B954_RS13320 or B954_RS13055 or B954_RS14965

81. fatty-acid--CoA ligase (ISO14), EC 6.2.1.3
   ATP + CoA + Fatty acid (Iso-C14:0) <=> AMP + fa1coa,Iso-C14:0 CoA Isotetradecanoyl-CoA + Diphosphate  (cytosol)
   Genes: B954_RS13320 or B954_RS13055 or B954_RS14965

82. fatty-acid--CoA ligase (ISO15), EC 6.2.1.3
   ATP + CoA + Fatty acid (Iso-C15:0) <=> AMP + fa3coa,Iso-C15:0 CoA Isopentadecanoyl-CoA + Diphosphate  (cytosol)
   Genes: B954_RS13320 or B954_RS13055 or B954_RS14965

83. fatty-acid--CoA ligase (ISO16), EC 6.2.1.3
   ATP + CoA + Fatty acid (iso-C16:0) <=> AMP + fa6coa,Iso-C16:0 CoA Isohexadecanoyl-CoA + Diphosphate  (cytosol)
   Genes: B954_RS14965 or B954_RS13055 or B954_RS13320

84. fatty-acid--CoA ligase (ISO17), EC 6.2.1.3
   ATP + CoA + Fatty acid (Iso-C17:0) <=> AMP + fa11coa, Iso-C17:0 CoA Isoheptadecanoyl-CoA + Diphosphate  (cytosol)
   Genes: B954_RS13320 or B954_RS14965 or B954_RS13055

85. 3-hydroxyacyl-CoA dehydrogenase (acetoacetyl-CoA), EC 1.1.1.35
   Acetoacetyl-CoA + H+ + NADH <=> (S)-3-hydroxybutanoyl-CoA(4-) + NAD+  (cytosol)
   Genes: B954_RS13310 and (B954_RS13310 or B954_RS10455)

86. 3-hydroxyacyl-CoA dehydrogenase (3-oxohexanoyl-CoA), EC 1.1.1.35
   3-Oxohexanoyl-CoA + H+ + NADH <=> (S)-3-Hydroxyhexanoyl-CoA + NAD+  (cytosol)
   Genes: (B954_RS10455 or B954_RS13310) and B954_RS13310

87. 3-hydroxyacyl-CoA dehydrogenase (3-oxooctanoyl-CoA), EC 1.1.1.35
   3-Oxooctanoyl-CoA + H+ + NADH <=> (S)-3-Hydroxyoctanoyl-CoA + NAD+  (cytosol)
   Genes: (B954_RS13310 or B954_RS10455) and B954_RS13310

88. 3-hydroxyacyl-CoA dehydrogenase (3-oxodecanoyl-CoA), EC 1.1.1.35
   3-Oxodecanoyl-CoA + H+ + NADH <=> (S)-3-Hydroxydecanoyl-CoA + NAD+  (cytosol)
   Genes: B954_RS13310 and (B954_RS13310 or B954_RS10455)

89. 3-hydroxyacyl-CoA dehydrogenase (3-oxododecanoyl-CoA), EC 1.1.1.35
   3-Oxododecanoyl-CoA + H+ + NADH <=> (S)-3-Hydroxydodecanoyl-CoA + NAD+  (cytosol)
   Genes: (B954_RS13310 or B954_RS10455) and B954_RS13310

90. 3-hydroxyacyl-CoA dehydrogenase (3-oxotetradecanoyl-CoA), EC 1.1.1.35
   3-Oxotetradecanoyl-CoA + H+ + NADH <=> (S)-3-Hydroxytetradecanoyl-CoA + NAD+  (cytosol)
   Genes: (B954_RS10455 or B954_RS13310) and B954_RS13310

91. 3-hydroxyacyl-CoA dehydrogenase (3-oxohexadecanoyl-CoA), EC 1.1.1.35
   3-oxopalmitoyl-CoA(4-) + H+ + NADH <=> (S)-3-Hydroxyhexadecanoyl-CoA + NAD+  (cytosol)
   Genes: B954_RS13310 and (B954_RS10455 or B954_RS13310)

92. 3-hydroxyadipyl-CoA dehydrogenase (NADH), EC 1.1.1.35
   (3S)-3-Hydroxyadipyl-CoA + NAD+ => H+ + NADH + 3-Oxoadipyl-CoA  (cytosol)
   Genes: B954_RS13310 and (B954_RS13310 or B954_RS10455)

93. beta-ketoacyl-ACP synthase, EC 2.3.1.41
   Acetyl-ACP + H+ + Malonyl-[acyl-carrier protein] => acyl carrier protein + Acetoacetyl-ACP + CO2  (cytosol)
   Genes: B954_RS16525 and B954_RS16520

94. 3-oxoacyl-[acyl-carrier-protein] reductase (n-C4:0), EC 1.1.1.100
   Acetoacetyl-ACP + H+ + NADPH <=> (3R)-3-Hydroxyacyl-[acyl-carrier protein] + NADP+  (cytosol)
   Genes: B954_RS04625

95. 3-hydroxyacyl-[acyl-carrier-protein] dehydratase (n-C4:0), EC 4.2.1.59
   (3R)-3-Hydroxyacyl-[acyl-carrier protein] => But-2-enoyl-[acyl-carrier protein] + H2O  (cytosol)

96. enoyl-[acyl-carrier-protein] reductase (NADH) (n-C4:0), EC 1.3.1.9
   But-2-enoyl-[acyl-carrier protein] + H+ + NADH => Butyryl-ACP (n-C4:0ACP) + NAD+  (cytosol)
   Genes: B954_RS16650

97. 3-oxoacyl-[acyl-carrier-protein] synthase (n-C6:0), EC 2.3.1.41
   Butyryl-ACP (n-C4:0ACP) + H+ + Malonyl-[acyl-carrier protein] => 3-Oxohexanoyl-[acyl-carrier protein] + acyl carrier protein + CO2  (cytosol)
   Genes: B954_RS16520 and B954_RS16525

98. 3-oxoacyl-[acyl-carrier-protein] reductase (n-C6:0), EC 1.1.1.100
   3-Oxohexanoyl-[acyl-carrier protein] + H+ + NADPH <=> (R)-3-Hydroxyhexanoyl-[acyl-carrier protein] + NADP+  (cytosol)
   Genes: B954_RS04625

99. 3-hydroxyacyl-[acyl-carrier-protein] dehydratase (n-C6:0), EC 4.2.1.59
   (R)-3-Hydroxyhexanoyl-[acyl-carrier protein] => H2O + trans-Hex-2-enoyl-[acyl-carrier protein]  (cytosol)

100. enoyl-[acyl-carrier-protein] reductase (NADH) (n-C6:0), EC 1.3.1.9
   H+ + NADH + trans-Hex-2-enoyl-[acyl-carrier protein] => Hexanoyl-ACP (n-C6:0ACP) + NAD+  (cytosol)
   Genes: B954_RS16650

101. 3-oxoacyl-[acyl-carrier-protein] synthase (n-C8:0), EC 2.3.1.41
   H+ + Hexanoyl-ACP (n-C6:0ACP) + Malonyl-[acyl-carrier protein] => 3-Oxooctanoyl-[acyl-carrier protein] + acyl carrier protein + CO2  (cytosol)
   Genes: B954_RS16520 and B954_RS16525

102. 3-oxoacyl-[acyl-carrier-protein] reductase (n-C8:0), EC 1.1.1.100
   3-Oxooctanoyl-[acyl-carrier protein] + H+ + NADPH <=> (R)-3-Hydroxyoctanoyl-[acyl-carrier protein] + NADP+  (cytosol)
   Genes: B954_RS04625

103. 3-hydroxyacyl-[acyl-carrier-protein] dehydratase (n-C8:0), EC 4.2.1.59
   (R)-3-Hydroxyoctanoyl-[acyl-carrier protein] => H2O + trans-Oct-2-enoyl-[acyl-carrier protein]  (cytosol)

104. enoyl-[acyl-carrier-protein] reductase (NADH) (n-C8:0), EC 1.3.1.9
   H+ + NADH + trans-Oct-2-enoyl-[acyl-carrier protein] => NAD+ + Octanoyl-ACP (n-C8:0ACP)  (cytosol)
   Genes: B954_RS16650

105. 3-oxoacyl-[acyl-carrier-protein] synthase (n-C10:0), EC 2.3.1.41
   H+ + Malonyl-[acyl-carrier protein] + Octanoyl-ACP (n-C8:0ACP) => 3-Oxodecanoyl-[acyl-carrier protein] + acyl carrier protein + CO2  (cytosol)
   Genes: B954_RS16520 and B954_RS16525

106. 3-oxoacyl-[acyl-carrier-protein] reductase (n-C10:0), EC 1.1.1.100
   3-Oxodecanoyl-[acyl-carrier protein] + H+ + NADPH <=> (R)-3-Hydroxydecanoyl-[acyl-carrier protein] + NADP+  (cytosol)
   Genes: B954_RS04625

107. 3-hydroxyacyl-[acyl-carrier-protein] dehydratase (n-C10:0), EC 4.2.1.59
   (R)-3-Hydroxydecanoyl-[acyl-carrier protein] => H2O + trans-Dec-2-enoyl-[acyl-carrier protein]  (cytosol)

108. enoyl-[acyl-carrier-protein] reductase (NADH) (n-C10:0), EC 1.3.1.9
   H+ + NADH + trans-Dec-2-enoyl-[acyl-carrier protein] => Decanoyl-ACP (n-C10:0ACP) + NAD+  (cytosol)
   Genes: B954_RS16650

109. 3-oxoacyl-[acyl-carrier-protein] synthase (n-C12:0), EC 2.3.1.41
   Decanoyl-ACP (n-C10:0ACP) + H+ + Malonyl-[acyl-carrier protein] => 3-Oxododecanoyl-[acyl-carrier protein] + acyl carrier protein + CO2  (cytosol)
   Genes: B954_RS16525 and B954_RS16520

110. 3-oxoacyl-[acyl-carrier-protein] reductase (n-C12:0), EC 1.1.1.100
   3-Oxododecanoyl-[acyl-carrier protein] + H+ + NADPH <=> (R)-3-Hydroxydodecanoyl-[acyl-carrier protein] + NADP+  (cytosol)
   Genes: B954_RS04625

111. 3-hydroxyacyl-[acyl-carrier-protein] dehydratase (n-C12:0), EC 4.2.1.59
   (R)-3-Hydroxydodecanoyl-[acyl-carrier protein] => H2O + trans-Dodec-2-enoyl-[acyl-carrier protein]  (cytosol)

112. enoyl-[acyl-carrier-protein] reductase (NADH) (n-C12:0), EC 1.3.1.9
   H+ + NADH + trans-Dodec-2-enoyl-[acyl-carrier protein] => Dodecanoyl-ACP (n-C12:0ACP) + NAD+  (cytosol)
   Genes: B954_RS16650

113. 3-oxoacyl-[acyl-carrier-protein] synthase (n-C14:0), EC 2.3.1.41
   Dodecanoyl-ACP (n-C12:0ACP) + H+ + Malonyl-[acyl-carrier protein] => 3-Oxotetradecanoyl-[acyl-carrier protein] + acyl carrier protein + CO2  (cytosol)
   Genes: B954_RS16520 and B954_RS16525

114. 3-oxoacyl-[acyl-carrier-protein] reductase (n-C14:0), EC 1.1.1.100
   3-Oxotetradecanoyl-[acyl-carrier protein] + H+ + NADPH <=> (R)-3-Hydroxytetradecanoyl-[acyl-carrier protein] + NADP+  (cytosol)
   Genes: B954_RS04625

115. 3-hydroxyacyl-[acyl-carrier-protein] dehydratase (n-C14:0), EC 4.2.1.59
   (R)-3-Hydroxytetradecanoyl-[acyl-carrier protein] => H2O + trans-Tetradec-2-enoyl-[acyl-carrier protein]  (cytosol)

116. enoyl-[acyl-carrier-protein] reductase (NADH) (n-C14:0), EC 1.3.1.9
   H+ + NADH + trans-Tetradec-2-enoyl-[acyl-carrier protein] => Myristoyl-ACP (n-C14:0ACP) + NAD+  (cytosol)
   Genes: B954_RS16650

117. 3-oxoacyl-[acyl-carrier-protein] synthase (n-C16:0), EC 2.3.1.41
   H+ + Malonyl-[acyl-carrier protein] + Myristoyl-ACP (n-C14:0ACP) => 3-Oxohexadecanoyl-[acyl-carrier protein] + acyl carrier protein + CO2  (cytosol)
   Genes: B954_RS16520 and B954_RS16525

118. 3-oxoacyl-[acyl-carrier-protein] reductase (n-C16:0), EC 1.1.1.100
   3-Oxohexadecanoyl-[acyl-carrier protein] + H+ + NADPH <=> R-3-hydroxypalmitoyl-[acyl-carrier protein] + NADP+  (cytosol)
   Genes: B954_RS04625

119. 3-hydroxyacyl-[acyl-carrier-protein] dehydratase (n-C16:0), EC 4.2.1.59
   R-3-hydroxypalmitoyl-[acyl-carrier protein] => H2O + trans-Hexadec-2-enoyl-[acyl-carrier protein]  (cytosol)

120. enoyl-[acyl-carrier-protein] reductase (NADH) (n-C16:0), EC 1.3.1.9
   H+ + NADH + trans-Hexadec-2-enoyl-[acyl-carrier protein] => NAD+ + Palmitoyl-ACP (n-C16:0ACP)  (cytosol)
   Genes: B954_RS16650

121. 3-oxoacyl-[acyl-carrier-protein] synthase (n-C18:0), EC 2.3.1.41
   H+ + Malonyl-[acyl-carrier protein] + Palmitoyl-ACP (n-C16:0ACP) => 3-Oxooctadecanoyl-[acyl-carrier protein] + acyl carrier protein + CO2  (cytosol)
   Genes: B954_RS16525 and B954_RS16520

122. 3-oxoacyl-[acyl-carrier-protein] reductase (n-C18:0), EC 1.1.1.100
   3-Oxooctadecanoyl-[acyl-carrier protein] + H+ + NADPH <=> (R)-3-Hydroxyoctadecanoyl-[acyl-carrier protein] + NADP+  (cytosol)
   Genes: B954_RS04625

123. 3-hydroxyacyl-[acyl-carrier-protein] dehydratase (n-C18:0), EC 4.2.1.59
   (R)-3-Hydroxyoctadecanoyl-[acyl-carrier protein] => H2O + trans-octadec-2-enoyl-[acyl-carrier protein]  (cytosol)

124. enoyl-[acyl-carrier-protein] reductase (NADH) (n-C18:0), EC 1.3.1.9
   H+ + NADH + trans-octadec-2-enoyl-[acyl-carrier protein] => NAD+ + Octadecanoyl-ACP (n-C18:0ACP)  (cytosol)
   Genes: B954_RS16650

Genes: B954_RS04625, B954_RS16520, B954_RS16525, B954_RS10150, B954_RS13035, B954_RS16650, B954_RS13310, B954_RS13320, B954_RS14965, B954_RS13055, B954_RS10455